One subsystem of AGORA 1.03 Rothia dentocariosa ATCC 17931, a genome-scale metabolic model of Rothia dentocariosa ATCC 17931: 3 reactions and 2 genes.

1. Propanoate:CoA ligase (AMP-forming) irreversible
   ATP + H+ + propionate → Propinol adenylate + Diphosphate  (cytosol)
   Genes: g.3274.peg.742

2. Propinol Adenylate:Coa Ligase (AMP-Forming) Ec:6.2.1.17 Ec:6.2.1.1
   Propinol adenylate + CoA ⇌ AMP + H+ + Propanoyl-CoA  (cytosol)
   Genes: g.3274.peg.742

3. D-Glyceraldehyde:NAD+ Oxidoreductase Ec:1.2.1.3
   D-Glyceraldehyde + H2O + NAD+ ⇌ D-glycerate + 2 H+ + NADH  (cytosol)
   Genes: g.3274.peg.773

Genes: g.3274.peg.742, g.3274.peg.773

Subsystem: Unassigned